butanol and isobutanol biosynthesis (engineered) in an organism or community that the file does not name
Subsystem of filtered-Reactions.tbl (DriesClose/Validation-PaRMMoSaHN), a genome-scale metabolic model of an organism or community that the file does not name. It holds 20 reactions and 6 genes.

- NAD + Ethanol ⇌ H+ + NADH + Acetaldehyde in the cytosol. Ethanol:NAD+ oxidoreductase (EC 1.1.1.1), encoded by EABAIN_11850.
- NAD + D-erythro-3-Methylmalate → CO2 + NADH + 2-Oxobutyrate in the cytosol. (2R,3S)-3-methylmalate:NAD+ oxidoreductase (EC 1.1.1.85), encoded by EABAIN_06450.
- NAD + Glycerol ⇌ H+ + NADH + D-Glyceraldehyde in the cytosol. Glycerol:NAD+ oxidoreductase (EC 1.1.1.1), encoded by EABAIN_01540 or EABAIN_01890 or EABAIN_06590 or EABAIN_10490 or EABAIN_11850.
- NAD + Retinol ⇌ H+ + NADH + Retinal in the cytosol. Retinol:NAD+ oxidoreductase (EC 1.1.1.1), encoded by EABAIN_11850.
- H+ + NADH + Propanal ⇌ NAD + Optal in the cytosol. Propane-1,3-diol:NAD+ 1-oxidoreductase (EC 1.1.1.1), encoded by EABAIN_11850.
- NAD + 2-phenylethanol ⇌ H+ + NADH + alpha-Tolualdehyde in the cytosol. Phenylethylalcohol:NAD+ oxidoreductase (EC 1.1.1.1), encoded by EABAIN_11850.
- NAD + Tyrosol ⇌ H+ + NADH + 4-Hydroxyphenylacetaldehyde in the cytosol. 4-Hydroxyphenylethanol:NAD+ oxidoreductase (EC 1.1.1.1), encoded by EABAIN_11850.
- NAD + 3-Isopropylmalate ⇌ H+ + NADH + 2-isopropyl-3-oxosuccinate in the cytosol. 3-Isopropylmalate:NAD+ oxidoreductase (EC 1.1.1.85), encoded by EABAIN_06450.
- NAD + 5beta-Cholestane-3alpha,7alpha,26-triol ⇌ H+ + NADH + 3alpha,7alpha-Dihydroxy-5beta-cholestan-26-al in the cytosol. rxn03282 (EC 1.1.1.1), encoded by EABAIN_11850.
- NAD + 3,4-Dihydroxyphenylethyleneglycol ⇌ H+ + NADH + 3,4-Dihydroxymandelaldehyde in the cytosol. 3,4-Dihydroxyphenylethyleneglycol:NAD+ oxidoreductase (EC 1.1.1.1), encoded by EABAIN_11850.
- NAD + Isoamyl alcohol ⇌ H+ + NADH + 3-Methylbutanal in the cytosol. 3-Methylbutanol:NAD(P) oxidoreductase (EC 1.1.1.1), encoded by EABAIN_11850.
- NAD + 1-Naphthalenemethanol ⇌ H+ + NADH + 1-Naphthaldehyde in the cytosol. 1-hydroxymethylnaphthalene:NAD+ oxidoreductase (EC 1.1.1.1), encoded by EABAIN_11850.
- NAD + (2-Naphthyl)methanol ⇌ H+ + NADH + 2-Naphthaldehyde in the cytosol. (2-naphthyl)methanol:NAD+ oxidoreductase (EC 1.1.1.1), encoded by EABAIN_11850.
- H+ + NADH + Chloral hydrate → H2O + NAD + Trichloroethanol in the cytosol. Trichloroethanol:NAD+ oxidoreductase (EC 1.1.1.1), encoded by EABAIN_11850.
- NAD + 3-Isopropylmalate → CO2 + NADH + 4MOP in the cytosol. 3-isopropylmalate dehydrogenase (EC 1.1.1.85), encoded by EABAIN_06450.
- H+ + NADH + Aldophosphamide ⇌ NAD + Alcophosphamide in the cytosol. alcophosphamide:NAD+ oxidoreductase (EC 1.1.1.1), encoded by EABAIN_11850.
- NAD + 2-Phenyl-1,3-propanediol monocarbamate ⇌ H+ + NADH + 3-Carbamoyl-2-phenylpropionaldehyde in the cytosol. 2-phenyl-1,3-propanediol monocarbamate:NAD+ oxidoreductase (EC 1.1.1.1), encoded by EABAIN_11850.
- NAD + 4-Hydroxy-5-phenyltetrahydro-1,3-oxazin-2-one ⇌ H+ + NADH + 5-Phenyl-1,3-oxazinane-2,4-dione in the cytosol. 4-hydroxy-5-phenyltetrahydro-1,3-oxazin-2-one:NAD+ oxidoreductase (EC 1.1.1.1), encoded by EABAIN_11850.
- NAD + trans-3-Chloro-2-propene-1-ol ⇌ H+ + NADH + 3-Chloroallyl aldehyde in the cytosol. trans-3-Chloro-2-propene-1-ol:NAD+ oxidoreductase (EC 1.1.1.1), encoded by EABAIN_11850.
- NAD + cis-3-Chloro-2-propene-1-ol ⇌ H+ + NADH + cis-3-Chloroallyl aldehyde in the cytosol. cis-3-Chloro-2-propene-1-ol:NAD+ oxidoreductase (EC 1.1.1.1), encoded by EABAIN_11850.

Genes: EABAIN_11850, EABAIN_06450, EABAIN_01540, EABAIN_01890, EABAIN_06590, EABAIN_10490